One carbon pool by folate in Bacillus cereus (strain 03BB102)
Subsystem of Path2Models BMID000000140681, a genome-scale metabolic model of Bacillus cereus (strain 03BB102). It holds 28 reactions and 25 genes.
The model assigns no subsystems; reactions are grouped by the KEGG pathway of their KEGG reaction, so a group may be only a fragment of its pathway. Arrows are two-way because the pipeline did not curate directions.

- (6R)-5,10-methylenetetrahydrofolate + dUMP <=> dTMP + dihydrofolate(2-) in the intracellular. 5,10-Methylenetetrahydrofolate:dUMP C-methyltransferase (EC 2.1.1.45), encoded by BCA_2321 or MetaCyc_GH22_2278_MONOMER.
- H(+) + NADH(2-) + dihydrofolate(2-) <=> (6S)-5,6,7,8-tetrahydrofolate + NAD(+) in the intracellular. 5,6,7,8-tetrahydrofolate:NAD+ oxidoreductase (EC 1.5.1.3), encoded by BCA_2322.
- H(+) + NADH(2-) + folate <=> dihydrofolate(2-) + NAD(+) in the intracellular. dihydrofolate:NAD+ oxidoreductase (EC 1.5.1.3), encoded by BCA_2322.
- H(+) + dihydrofolate(2-) + NADPH <=> NADP(+) + (6S)-5,6,7,8-tetrahydrofolate in the intracellular. 5,6,7,8-tetrahydrofolate:NADP+ oxidoreductase (EC 1.5.1.3), encoded by BCA_2322 or MetaCyc_GH22_662_MONOMER or MetaCyc_GH22_2279_MONOMER.
- H(+) + NADPH + folate <=> dihydrofolate(2-) + NADP(+) in the intracellular. dihydrofolate:NADP+ oxidoreductase (EC 1.5.1.3), encoded by BCA_2322.
- (6R)-5,10-methylenetetrahydrofolate + NADP(+) <=> (6R)-5,10-methenyltetrahydrofolate + NADPH in the intracellular. 5,10-methylenetetrahydrofolate:NADP+ oxidoreductase (EC 1.5.1.5), encoded by BCA_4290 or MetaCyc_GH22_4226_MONOMER.
- H2O + N(1)-(5-phospho-D-ribosyl)glycinamide(1-) + (6R)-5,10-methenyltetrahydrofolate <=> 2 H(+) + N(2)-formyl-N(1)-(5-phospho-D-ribosyl)glycinamide(2-) + (6S)-5,6,7,8-tetrahydrofolate in the intracellular. R04326 (EC 2.1.2.2), encoded by BCA_0371.
- H(+) + N(2)-formyl-N(1)-(5-phospho-D-ribosyl)glycinamide(2-) + (6S)-5,6,7,8-tetrahydrofolate <=> 10-formyltetrahydrofolate(2-) + N(1)-(5-phospho-D-ribosyl)glycinamide(1-) in the intracellular. 10-Formyltetrahydrofolate:5'-phosphoribosylglycinamide formyltransferase (EC 2.1.2.2), encoded by BCA_0371 or BCA_0372 or BCA_2195 or MetaCyc_GH22_352_MONOMER.
- 10-formyltetrahydrofolate(2-) + 5-amino-1-(5-phospho-D-ribosyl)imidazole-4-carboxamide(2-) <=> 5-formamido-1-(5-phospho-D-ribosyl)imidazole-4-carboxamide(2-) + (6S)-5,6,7,8-tetrahydrofolate in the intracellular. 10-Formyltetrahydrofolate:5'-phosphoribosyl-5-amino-4-imidazolecarboxamide formyltransferase (EC 2.1.2.3), encoded by BCA_0372 or BCA_0371 or BCA_2195 or MetaCyc_GH22_353_MONOMER.
- (6R)-5,10-methylenetetrahydrofolate + H2O + glycine <=> L-serine + (6S)-5,6,7,8-tetrahydrofolate in the intracellular. 5,10-Methylenetetrahydrofolate:glycine hydroxymethyltransferase (EC 2.1.2.1), encoded by BCA_5461 or BCA_4336 or MetaCyc_GH22_5387_MONOMER.
- NH4(+) + dihydrolipoylprotein + (6R)-5,10-methylenetetrahydrofolate <=> (6S)-5,6,7,8-tetrahydrofolate + S(8)-aminomethyldihydrolipoylprotein in the intracellular. S-aminomethyldihydrolipoylprotein:(6S)-tetrahydrofolate aminomethyltransferase (ammonia-forming) (EC 2.1.2.10), encoded by BCA_4336 or BCA_5461.
- L-methionine zwitterion + (6S)-5,6,7,8-tetrahydrofolate <=> homocysteine zwitterion + 5-methyltetrahydrofolate(2-) in the intracellular. 5-Methyltetrahydrofolate:L-homocysteine S-methyltransferase (EC 2.1.1.13, 2.1.1.14), encoded by BCA_4363 or BCA_4112 or BCA_4364 or MetaCyc_GH22_4299_MONOMER.
- H(+) + 5-methyltetrahydrofolate(2-) + dimethyl sulfide <=> trimethylsulfonium + (6S)-5,6,7,8-tetrahydrofolate in the intracellular. Trimethylsulfonium:tetrahydrofolate N-methyltransferase (EC 2.1.1.19), no gene assigned.
- (6S)-5,6,7,8-tetrahydrofolate + N-formylmethionyl-tRNA(fMet) <=> 10-formyltetrahydrofolate(2-) + Met-tRNA(Met) in the intracellular. 10-Formyltetrahydrofolate:L-methionyl-tRNA N-formyltransferase (EC 2.1.2.9), encoded by BCA_3966.
- H2O + (6R)-5,10-methenyltetrahydrofolate <=> H(+) + 10-formyltetrahydrofolate(2-) in the intracellular. 5,10-Methenyltetrahydrofolate 5-hydrolase (decyclizing) (EC 3.5.4.9, 6.3.4.3), encoded by BCA_4290 or MetaCyc_GH22_4226_MONOMER.
- ATP + formate + (6S)-5,6,7,8-tetrahydrofolate <=> 10-formyltetrahydrofolate(2-) + ADP + phosphate in the intracellular. Formate:tetrahydrofolate ligase (ADP-forming) (EC 3.5.4.9, 6.3.4.3), encoded by BCA_2195 or BCA_0371 or BCA_0372 or MetaCyc_GH22_2152_MONOMER.
- H2O + 10-formyltetrahydrofolate(2-) <=> H(+) + formate + (6S)-5,6,7,8-tetrahydrofolate in the intracellular. 10-Formyltetrahydrofolate amidohydrolase (EC 3.5.1.10), no gene assigned.
- 2 H(+) + 2 NADH(2-) + folate <=> (6S)-5,6,7,8-tetrahydrofolate + 2 NAD(+) in the intracellular. 5,6,7,8-tetrahydrofolate:NAD+ oxidoreductase (EC 1.5.1.3), encoded by BCA_2322.
- (6R)-5,10-methylenetetrahydrofolate + NAD(+) <=> NADH(2-) + (6R)-5,10-methenyltetrahydrofolate in the intracellular. 5,10-methylenetetrahydrofolate:NAD+ oxidoreductase (EC 1.5.1.15, 1.5.1.5), encoded by BCA_4290 or MetaCyc_GH22_4226_MONOMER.
- H(+) + ATP + 5-Formyltetrahydrofolate <=> H(+) + (6R)-5,10-methenyltetrahydrofolate + ADP + phosphate in the intracellular. 5-Formyltetrahydrofolate cyclo-ligase (ADP-forming) (EC 6.3.3.2), encoded by BCA_4376.
- H2O + (6R)-5,10-methenyltetrahydrofolate <=> H(+) + 5-Formyltetrahydrofolate in the intracellular. S-Aminomethyldihydrolipoylprotein:(6S)-tetrahydrofolate aminomethyltransferase (ammonia-forming) (EC 2.1.2.10), encoded by BCA_4336.
- 2 H(+) + 5-formimidoyltetrahydrofolate(2-) <=> NH4(+) + (6R)-5,10-methenyltetrahydrofolate in the intracellular. 5-Formiminotetrahydrofolate ammonia-lyase (cyclizing) (EC 4.3.1.4), no gene assigned.
- H(+) + NADH(2-) + (6R)-5,10-methylenetetrahydrofolate <=> 5-methyltetrahydrofolate(2-) + NAD(+) in the intracellular. 5-methyltetrahydrofolate:NAD+ oxidoreductase (EC 1.5.1.20), encoded by MetaCyc_GH22_4300_MONOMER.
- 2 H(+) + 2 reduced ferredoxin + (6R)-5,10-methylenetetrahydrofolate <=> 2 oxidized ferredoxin + 5-methyltetrahydrofolate(2-) in the intracellular. 5-methyltetrahydrofolate:ferredoxin oxidoreductase (EC 1.5.7.1), encoded by MetaCyc_GH22_4300_MONOMER.
- 2 H(+) + 2 NADPH + folate <=> 2 NADP(+) + (6S)-5,6,7,8-tetrahydrofolate in the intracellular. 5,6,7,8-tetrahydrofolate:NADP+ oxidoreductase (EC 1.5.1.3), encoded by BCA_2322.
- L-glutamate + 5-formimidoyltetrahydrofolate(2-) <=> N-formimidoyl-L-glutamate(1-) + (6S)-5,6,7,8-tetrahydrofolate in the intracellular. 5-Formiminotetrahydrofolate:L-glutamate N-formiminotransferase (EC 2.1.2.5, 4.3.1.4), encoded by BCA_3743.
- D-alanine zwitterion + (6R)-5,10-methylenetetrahydrofolate + H2O <=> 2-methylserine zwitterion + (6S)-5,6,7,8-tetrahydrofolate in the intracellular. 5,10-Methylenetetrahydrofolate:D-alanine 2-hydroxymethyltransferase (EC 2.1.2.7), encoded by BCA_4336 or BCA_5461.
- glycine + 5-formimidoyltetrahydrofolate(2-) <=> N-formimidoylglycine zwitterion + (6S)-5,6,7,8-tetrahydrofolate in the intracellular. 5-Formiminotetrahydrofolate:glycine N-formiminotransferase (EC 2.1.2.4), encoded by MetaCyc_GH22_5344_MONOMER.